# De Novo Triacylglycerol Biosynthesis TG(i-21:0/i-14:0/12:0) (SMP0041289, PW042193)

Organism: Homo sapiens
Category: Metabolic

## Summary
A triglyceride (TG, triacylglycerol, TAG, or triacylglyceride) is an ester derived from glycerol and three fatty acids. Triglycerides are the main constituents of body fat in humans and other animals, as well as vegetable fat. They are also present in the blood to enable the bidirectional transference of adipose fat and blood glucose from the liver, and are a major component of human skin oils. (Wikipedia) De novo biosynthesis of triglycerides is also known as the phosphatidic acid pathway, and it is mainly associated with the liver and adipose tissue. All membrane-localized enzymes are coloured dark green in the image. First, dihydroxyacetone phosphate (or glycerone phosphate) from glycolysis is used by the cytosolic enzyme glycerol-3-phosphate dehydrogenase [NAD(+)] to synthesize sn-glycerol 3-phosphate. Second, the mitochondrial outer membrane enzyme glycerol-3-phosphate acyltransferase esterifies an acyl-group to the sn-1 position of sn-glycerol 3-phosphate to form 1-acyl-sn-glycerol 3-phosphate (lysophosphatidic acid or LPA). The next three steps are localized to the endoplasmic reticulum membrane. The enzyme 1-acyl-sn-glycerol-3-phosphate acyltransferase converts LPA into phosphatidic acid (1,2-diacyl-sn-glycerol 3-phosphate) by esterifying an acyl-group to the sn-2 position of the glycerol backbone. Next, magnesium-dependent phosphatidate phosphatase catalyzes the conversion of phosphatidic acid into diacylglycerol. Last, the enzyme diacylglycerol O-acyltransferase synthesizes triacylglycerol from diacylglycerol and a fatty acyl-CoA.

## Reactions and transport
1. NADH + Dihydroxyacetone phosphate + Hydrogen Ion => NAD + Glycerol 3-phosphate; catalysed by Glycerol-3-phosphate dehydrogenase [NAD(+)], cytoplasmic (GPD1)
2. Isoheneicosanoyl-CoA + Glycerol 3-phosphate => Coenzyme A + LPA(i-21:0/0:0); catalysed by Glycerol-3-phosphate acyltransferase 1, mitochondrial (GPAM)
3. LPA(i-21:0/0:0) + Isotetradecanoyl-CoA => Coenzyme A + PA(i-21:0/i-14:0); catalysed by 1-acyl-sn-glycerol-3-phosphate acyltransferase alpha (AGPAT1)
4. Water + PA(i-21:0/i-14:0) => DG(i-21:0/i-14:0/0:0) + Phosphate; catalysed by Phosphatidate phosphatase LPIN1 (LPIN1)
5. Lauroyl-CoA + DG(i-21:0/i-14:0/0:0) => Coenzyme A + TG(i-21:0/i-14:0/12:0); catalysed by Diacylglycerol O-acyltransferase 1 (DGAT1)

## Linked pathways
Glycolysis via Dihydroxyacetone phosphate

## Proteins
Glycerol-3-phosphate acyltransferase 1, mitochondrial (GPAM, Q9HCL2); Glycerol-3-phosphate dehydrogenase [NAD(+)], cytoplasmic (GPD1, P21695); 1-acyl-sn-glycerol-3-phosphate acyltransferase alpha (AGPAT1, Q99943); Diacylglycerol O-acyltransferase 1 (DGAT1, O75907); Phosphatidate phosphatase LPIN1 (LPIN1, Q14693)

## Metabolites
Coenzyme A; DG(i-21:0/i-14:0/0:0); Dihydroxyacetone phosphate; Glycerol 3-phosphate; Hydrogen Ion; Isoheneicosanoyl-CoA; Isotetradecanoyl-CoA; LPA(i-21:0/0:0); Lauroyl-CoA; NAD; NADH; PA(i-21:0/i-14:0); Phosphate; TG(i-21:0/i-14:0/12:0); Water

## References
PMID 18238778, PMID 21873652, PMID 16214399, PMID 8944226, PMID 24549054, PMID 7772607, PMID 14702039, PMID 17974005